Transport, extracellular in Saccharomyces cerevisiae S288C
Subsystem of Results_151012_glucose_0.25_iMM904_NADcorrected_1127_FTHFLm (tlawrence3/Tasmanian-Devil), a genome-scale metabolic model of Saccharomyces cerevisiae S288C. It holds 84 reactions and 57 genes.
The model file names no subsystems; reactions are grouped by the subsystem or pathway that their identifiers have in BiGG, VMH, KEGG or MetaCyc, so a group may be only a fragment of its pathway.

- 2_Hydroxybutyrate [extracellular space] + H [extracellular space] ⇌ 2_Hydroxybutyrate [cytosol] + H [cytosol]. 2 hydroxybutyrate cotransport with proton, no gene assigned.
- 2 methylbutyl acetate [cytosol] → 2 methylbutyl acetate [extracellular space]. 2 methylbutyl transport  extracellular, no gene assigned.
- 2_methylbutyraldehyde [cytosol] ⇌ 2_methylbutyraldehyde [extracellular space]. 2 Methylbutanal transport  extracellular, no gene assigned.
- 2 methyl 1 butanol [cytosol] ⇌ 2 methyl 1 butanol [extracellular space]. 2 methyl 1 butanol transport  extracellular, no gene assigned.
- 2_methylpropanal [cytosol] ⇌ 2_methylpropanal [extracellular space]. 2 methylpropanal transport  extracellular, no gene assigned.
- 2_phenylethanol [extracellular space] ⇌ 2_phenylethanol [cytosol]. 2 phenylethanol reversible transport, no gene assigned.
- 3 Carboxy 3 hydroxy 4 methylpentanoate [cytosol] ⇌ 3 Carboxy 3 hydroxy 4 methylpentanoate [extracellular space]. 2 Isopropylmalate transport  diffusion, no gene assigned.
- 3_Methylbutanal [cytosol] ⇌ 3_Methylbutanal [extracellular space]. 3 methylbutanal transport  extracellular, no gene assigned.
- S 3 Methyl 2 oxopentanoate [extracellular space] ⇌ S 3 Methyl 2 oxopentanoate [cytosol]. 3mop reversible trasport, no gene assigned.
- 5 Amino 4 oxopentanoate [extracellular space] + H [extracellular space] → 5 Amino 4 oxopentanoate [cytosol] + H [cytosol]. 5 Aminolevulinate transport in via proton symport, encoded by UGA4 [YDL210W].
- Acetaldehyde [extracellular space] ⇌ Acetaldehyde [cytosol]. Acetaldehyde reversible transport, no gene assigned.
- Acetic_ester [cytosol] → Acetic_ester [extracellular space]. Acetic ester transport  extracellular, no gene assigned.
- Acetate [extracellular space] + H [extracellular space] ⇌ Acetate [cytosol] + H [cytosol]. Acetate reversible transport via proton symport, encoded by BPH1 [YCR032W].
- Adenine [extracellular space] + H [extracellular space] → Adenine [cytosol] + H [cytosol]. Adenine transport in via proton symport, encoded by FCY2 [YER056C] or FCY21 [YER060W] or FCY22 [YER060W-A] or TPN1 [YGL186C].
- Allantoin [extracellular space] → Allantoin [cytosol]. Allantoin irreversible uniport, encoded by DAL4 [YIR028W].
- Allantoate [extracellular space] → Allantoate [cytosol]. Allantoate irreversible uniport, encoded by DAL5 [YJR152W].
- S Adenosyl L methionine [extracellular space] + H [extracellular space] → S Adenosyl L methionine [cytosol] + H [cytosol]. S adenosyl L methionine transport in via proton symport, encoded by SAM3 [YPL274W].
- L_Arginine [extracellular space] + H [extracellular space] ⇌ L_Arginine [cytosol] + H [cytosol]. L arganine reversible transport via proton symport, encoded by GAP1 [YKR039W] or CAN1 [YEL063C] or ALP1 [YNL270C].
- ATP [cytosol] + H2O [cytosol] → ADP [cytosol] + H [extracellular space] + Phosphate [cytosol]. ATPase  cytosolic (EC 3.6.1.15, 3.6.1.3, 3.6.1.5), encoded by (PMP1 [YCR024C-A] and PMP2 [YEL017C-A] and PMA1 [YGL008C]) or (PMP1 [YCR024C-A] and PMP2 [YEL017C-A] and PMA2 [YPL036W]).
- Choline [extracellular space] + H [extracellular space] → Choline [cytosol] + H [cytosol]. Choline transport via proton symport, encoded by HNM1 [YGL077C].
- CO2 [extracellular space] ⇌ CO2 [cytosol]. CO2 transporter via diffusion, no gene assigned.
- L_Cysteine [extracellular space] + H [extracellular space] ⇌ L_Cysteine [cytosol] + H [cytosol]. L cysteine reversible transport via proton symport, encoded by GAP1 [YKR039W] or GNP1 [YDR508C] or BAP2 [YBR068C] or BAP3 [YDR046C] or TAT1 [YBR069C] or TAT2 [YOL020W].
- Deoxyadenosine [extracellular space] + H [extracellular space] → Deoxyadenosine [cytosol] + H [cytosol]. Deoxyadenosine transport in via proton symport, no gene assigned.
- Deoxyguanosine [extracellular space] + H [extracellular space] → Deoxyguanosine [cytosol] + H [cytosol]. Deoxyguanosine transport in via proton symport, no gene assigned.
- Deoxyinosine [extracellular space] + H [extracellular space] → Deoxyinosine [cytosol] + H [cytosol]. Deoxyinosine transport in via proton symport, no gene assigned.
- dTTP [extracellular space] ⇌ dTTP [cytosol]. DTTP reversible uniport, no gene assigned.
- Deoxyuridine [extracellular space] + H [extracellular space] → Deoxyuridine [cytosol] + H [cytosol]. Deoxyuridine transport in via proton symport, no gene assigned.
- episterol [extracellular space] ⇌ episterol [cytosol]. Episterol reversible transport, encoded by AUS1 [YOR011W] or PDR11 [YIL013C].
- Ethanolamine [extracellular space] ⇌ Ethanolamine [cytosol]. Ethanolamine transport via diffusion  extracellular, no gene assigned.
- Ethanol [extracellular space] ⇌ Ethanol [cytosol]. Ethanol reversible transport, no gene assigned.
- Fe2 [extracellular space] → Fe2 [cytosol]. Iron  II  transport, encoded by FET4 [YMR319C].
- Formate [extracellular space] ⇌ Formate [cytosol]. Formate transport via diffusion, no gene assigned.
- sn Glycero 3 phosphocholine [extracellular space] ⇌ sn Glycero 3 phosphocholine [cytosol]. Glycero 3 phosphocholine transport  extracellular to cytosol, encoded by GIT1 [YCR098C].
- D Glucosamine 6 phosphate [extracellular space] ⇌ D Glucosamine 6 phosphate [cytosol]. D glucosamine 6 phosphate reversible uniport, no gene assigned.
- Glycolaldehyde [extracellular space] ⇌ Glycolaldehyde [cytosol]. Glycoaldehydye reversible transport, no gene assigned.
- L_Glutamine [extracellular space] + H [extracellular space] ⇌ L_Glutamine [cytosol] + H [cytosol]. L glutamine reversible transport via proton symport, encoded by GAP1 [YKR039W] or AGP1 [YCL025C] or GNP1 [YDR508C] or DIP5 [YPL265W].
- Glyoxylate [cytosol] ⇌ Glyoxylate [extracellular space]. Glyoxylate transport, no gene assigned.
- Guanosine [extracellular space] + H [extracellular space] → Guanosine [cytosol] + H [cytosol]. Guanosine transport in via proton symport, no gene assigned.
- Reduced_glutathione [extracellular space] → Reduced_glutathione [cytosol]. Glutathione transport, encoded by OPT1 [YJL212C].
- Guanine [extracellular space] + H [extracellular space] ⇌ Guanine [cytosol] + H [cytosol]. Guanine reversible transport via proton symport, encoded by FCY2 [YER056C] or FCY21 [YER060W] or FCY22 [YER060W-A] or TPN1 [YGL186C].
- Hexadecanoate n C160 [extracellular space] → Hexadecanoate n C160 [cytosol]. Hexadecanoate  n C160  transport in via uniport, no gene assigned.
- Hexadecenoate n C161 [extracellular space] → Hexadecenoate n C161 [cytosol]. Hexadecenoate  n C161  transport in via uniport, no gene assigned.
- H [extracellular space] + Hypoxanthine [extracellular space] ⇌ H [cytosol] + Hypoxanthine [cytosol]. Hypoxanthine reversible transport via proton symport, no gene assigned.
- isoamyl_acetate [cytosol] → isoamyl_acetate [extracellular space]. Isoamyl acetate transport  extracellular, no gene assigned.
- Isoamyl_alcohol [cytosol] ⇌ Isoamyl_alcohol [extracellular space]. Isoamyl alcohol transport  extracellular, no gene assigned.
- isobutyl_acetate [cytosol] → isobutyl_acetate [extracellular space]. Isobutyl acetate transport  extracellular, no gene assigned.
- isobutyl_alcohol [cytosol] ⇌ isobutyl_alcohol [extracellular space]. Isobutyl alcohol transport  extracellular, no gene assigned.
- Indole 3 ethanol [cytosol] ⇌ Indole 3 ethanol [extracellular space]. Tryptophol transport  extracellular, no gene assigned.
- Lanosterol [extracellular space] ⇌ Lanosterol [cytosol]. Lanosterol reversible transport, encoded by AUS1 [YOR011W] or PDR11 [YIL013C].
- H [extracellular space] + L_Lysine [extracellular space] ⇌ H [cytosol] + L_Lysine [cytosol]. L lysine reversible transport via proton symport, encoded by LYP1 [YNL268W] or GAP1 [YKR039W].
- H [extracellular space] + L_Methionine [extracellular space] ⇌ H [cytosol] + L_Methionine [cytosol]. L methionine reversible transport via proton symport, encoded by GAP1 [YKR039W] or AGP1 [YCL025C] or GNP1 [YDR508C] or BAP2 [YBR068C] or BAP3 [YDR046C] or MUP1 [YGR055W] or MUP3 [YHL036W].
- NADP+ [cytosol] ⇌ NADP+ [extracellular space]. NADP transporter, no gene assigned.
- Ammonium [extracellular space] ⇌ Ammonium [cytosol]. Ammonia reversible transport, encoded by MEP1 [YGR121C] or MEP2 [YNL142W] or MEP3 [YPR138C].
- Ammonium [cytosol] → Ammonium [extracellular space]. Ammonia transport  efflux  cytosol to extracellular, encoded by ATO3 [YDR384C].
- H [extracellular space] + NMN [extracellular space] → H [cytosol] + NMN [cytosol]. Nmntp, no gene assigned.
- O2 [extracellular space] ⇌ O2 [cytosol]. O2 transport  diffusion, no gene assigned.
- Oxaloacetate [cytosol] ⇌ Oxaloacetate [extracellular space]. Oxaloacetate transport (EC 5.3.2.2), no gene assigned.
- octadecanoate n C180 [extracellular space] → octadecanoate n C180 [cytosol]. Octadecanoate  n C180  transport in via uniport, no gene assigned.
- octadecenoate n C181 [extracellular space] → octadecenoate n C181 [cytosol]. Octadecenoate  n C181  transport in via uniport, no gene assigned.
- Phenylacetaldehyde [cytosol] ⇌ Phenylacetaldehyde [extracellular space]. Phenylacetaldehyde transport  extracellular, no gene assigned.
- Adenosine 3 5 bisphosphate [extracellular space] ⇌ Adenosine 3 5 bisphosphate [cytosol]. PAP reversible uniport, no gene assigned.
- Phenethyl_acetate [cytosol] → Phenethyl_acetate [extracellular space]. Phenethyl acetate transport  extracellular, no gene assigned.
- H [extracellular space] + Phosphate [extracellular space] ⇌ H [cytosol] + Phosphate [cytosol]. Phosphate reversible transport via symport, encoded by PHO84 [YML123C] or PHO87 [YCR037C] or PHO89 [YBR296C] or PHO90 [YJL198W] or PHO91 [YNR013C].
- H [extracellular space] + R Pantothenate [extracellular space] ⇌ H [cytosol] + R Pantothenate [cytosol]. Pantothenate reversible transport via proton symport, encoded by FEN2 [YCR028C].
- H [extracellular space] + L_Proline [extracellular space] ⇌ H [cytosol] + L_Proline [cytosol]. L proline reversible transport via proton symport, encoded by GAP1 [YKR039W] or PUT4 [YOR348C].
- H [cytosol] + Putrescine [extracellular space] ⇌ H [extracellular space] + Putrescine [cytosol]. Putrescine transport in via proton antiport  irreversible, encoded by TPO4 [YOR273C] or TPO1 [YLL028W].
- Pyruvate [cytosol] → Pyruvate [extracellular space]. Pyruvate exchange  diffusion, no gene assigned.
- H [extracellular space] + D_Ribose [extracellular space] → H [cytosol] + D_Ribose [cytosol]. Ribose transport in via proton symporter, no gene assigned.
- L_Sorbitol [extracellular space] ⇌ L_Sorbitol [cytosol]. L sorbitol transport via passive diffusion, no gene assigned.
- Sulfate [extracellular space] → Sulfate [cytosol]. Sulfate irreversible uniport, encoded by SUL1 [YBR294W] or SUL2 [YLR092W] or VSB1 [YGR125W].
- H [cytosol] + Spermidine [extracellular space] ⇌ H [extracellular space] + Spermidine [cytosol]. Spermidine transport in via proton antiport, encoded by TPO4 [YOR273C] or TPO1 [YLL028W].
- L_Sorbose [extracellular space] ⇌ L_Sorbose [cytosol]. L sorbose reversible transport, no gene assigned.
- H [extracellular space] + Thiamin [extracellular space] → H [cytosol] + Thiamin [cytosol]. Thiamine transport in via proton symport, encoded by THI7 [YLR237W] or NRT1 [YOR071C] or THI72 [YOR192C].
- H [extracellular space] + Thymine [cytosol] ⇌ H [cytosol] + Thymine [extracellular space]. Thymine reversible transport via proton antiport, no gene assigned.
- H [extracellular space] + Trehalose [extracellular space] → H [cytosol] + Trehalose [cytosol]. Trehalose transport in via proton symporter, no gene assigned.
- tetradecanoate n C140 [extracellular space] ⇌ tetradecanoate n C140 [cytosol]. Fatty acid transport, no gene assigned.
- 2 H [extracellular space] + Urea [extracellular space] ⇌ 2 H [cytosol] + Urea [cytosol]. Urea reversible transport via proton symport  2 H, encoded by DUR3 [YHL016C].
- H [extracellular space] + Uridine [extracellular space] → H [cytosol] + Uridine [cytosol]. Uridine transport in via proton symport, encoded by FUI1 [YBL042C] or FUN26 [YAL022C].
- Xanthine [extracellular space] ⇌ Xanthine [cytosol]. Xanthine reversible transport, no gene assigned.
- H [extracellular space] + Xanthosine [extracellular space] → H [cytosol] + Xanthosine [cytosol]. Xanthosine transport in via proton symport, no gene assigned.
- 2_Oxoglutarate [cytosol] + L_Malate [extracellular space] ⇌ 2_Oxoglutarate [extracellular space] + L_Malate [cytosol]. Alpha ketoglutaratemalate transporter, no gene assigned.
- 2_Oxoglutarate [extracellular space] + H [extracellular space] ⇌ 2_Oxoglutarate [cytosol] + H [cytosol]. 2 oxoglutarate reversible transport via symport, no gene assigned.
- Glycerol [cytosol] ⇌ Glycerol [extracellular space]. Glycerol transport via channel, encoded by FPS1 [YLL043W].
- Glycerol [extracellular space] + H [extracellular space] → Glycerol [cytosol] + H [cytosol]. Glycerol transport via symport, encoded by GUP1 [YGL084C] or GUP2 [YPL189W].

Genes: UGA4, BPH1, FCY2, FCY21, FCY22, TPN1, DAL4, DAL5, SAM3, GAP1, CAN1, ALP1, PMP1, PMP2, PMA1, PMA2, HNM1, GNP1, BAP2, BAP3, TAT1, TAT2, AUS1, PDR11, FET4, GIT1, AGP1, DIP5, FPS1, GUP1, GUP2, OPT1, LYP1, MUP1, MUP3, MEP1, MEP2, MEP3, ATO3, PHO84, PHO87, PHO89, PHO90, PHO91, FEN2, PUT4, TPO4, TPO1, SUL1, SUL2, VSB1, THI7, NRT1, THI72, DUR3, FUI1, FUN26